Azotobacter vinelandii CA (jmcamza/biotech-strains-gems): Murein Biosynthesis
Organism: Azotobacter vinelandii CA
12 reactions and 8 genes.
The model file names no subsystems; reactions are grouped by the subsystem or pathway that their identifiers have in BiGG, VMH, KEGG or MetaCyc, so a group may be only a fragment of its pathway.

1. Murein D,D-carboxypeptidase (murein5p3p) (periplasm) (MDDCP5pp), EC 3.4.16.4
   H2O + Two linked disacharide pentapeptide and tripeptide murein units (uncrosslinked, middle of chain) → D-Alanine + Two linked disacharide tetrapeptide and tripeptide murein units (uncrosslinked, middle of chain)  (periplasm)
   Genes: ACZ5DL_RS19655 [WP_012699513_1] or dacB [WP_012700515_1]

2. Murein polymerizing transglycosylase (MPTG)
   2 Undecaprenyl-diphospho-N-acetylmuramoyl-(N-acetylglucosamine)-L-ala-D-glu-meso-2,6-diaminopimeloyl-D-ala-D-ala [cytosol] → 2 H+ [cytosol] + 2 Undecaprenyl diphosphate [cytosol] + Two linked disacharide pentapeptide murein units (uncrosslinked, middle of chain) [periplasm]
   Genes: mrcB [WP_012702747_1] or ACZ5DL_RS02325 [WP_012703012_1] or (murJ [WP_012699825_1] and mrcB [WP_012702747_1]) or (murJ [WP_012699825_1] and ACZ5DL_RS02325 [WP_012703012_1])

3. Murein crosslinking transpeptidase 1A:(A2pm->D-ala) (periplasm) (MCTP1App)
   Two linked disacharide pentapeptide murein units (uncrosslinked, middle of chain) → D-Alanine + Two disacharide linked murein units, pentapeptide crosslinked tetrapeptide (A2pm->D-ala) (middle of chain)  (periplasm)
   Genes: mrdA [WP_012699509_1] or ACZ5DL_RS17500 [WP_012699965_1] or mrcB [WP_012702747_1] or ACZ5DL_RS02325 [WP_012703012_1]

4. Murein D,D-carboxypeptidase (murein5px4p) (periplasm) (MDDCP1pp), EC 3.4.16.4
   H2O + Two disacharide linked murein units, pentapeptide crosslinked tetrapeptide (A2pm->D-ala) (middle of chain) → D-Alanine + Two disacharide linked murein units, tetrapeptide corsslinked tetrapeptide (A2pm->D-ala) (middle of chain)  (periplasm)
   Genes: ACZ5DL_RS19655 [WP_012699513_1] or dacB [WP_012700515_1]

5. Murein L,D-carboxypeptidase (murein5px4p) (periplasm) (MLDCP1App), EC 3.4.17.13
   H2O + Two disacharide linked murein units, pentapeptide crosslinked tetrapeptide (A2pm->D-ala) (middle of chain) → D-Alanyl-D-alanine + Two disacharide linked murein units, tripeptide crosslinked tetrapeptide (A2pm->D-ala) (middle of chain)  (periplasm)

6. Murein crosslinking transpeptidase 1B:(A2pm->A2pm) (periplasm) (MCTP1Bpp)
   Two linked disacharide pentapeptide murein units (uncrosslinked, middle of chain) → D-Alanyl-D-alanine + Two disacharide linked murein units, pentapeptide corsslinked tripeptide (A2pm->A2pm) (middle of chain)  (periplasm)
   Genes: mrcB [WP_012702747_1] or ACZ5DL_RS02325 [WP_012703012_1]

7. Murein L,D-carboxypeptidase (murein5px3p) (periplasm) (MLDCP3App), EC 3.4.17.13
   H2O + Two disacharide linked murein units, pentapeptide corsslinked tripeptide (A2pm->A2pm) (middle of chain) → D-Alanyl-D-alanine + Two disacharide linked murein units, tripeptide crosslinked tripeptide (A2pm->A2pm) (middle of chain)  (periplasm)

8. Murein D,D-carboxypeptidase (murein5p5p) (periplasm) (MDDCP3pp), EC 3.4.16.4
   H2O + Two linked disacharide pentapeptide murein units (uncrosslinked, middle of chain) → D-Alanine + Two linked disacharide pentapeptide and tetrapeptide murein units (uncrosslinked, middle of chain)  (periplasm)
   Genes: ACZ5DL_RS19655 [WP_012699513_1] or dacB [WP_012700515_1]

9. Murein D,D-carboxypeptidase (murein5p4p) (periplasm) (MDDCP4pp), EC 3.4.16.4
   H2O + Two linked disacharide pentapeptide and tetrapeptide murein units (uncrosslinked, middle of chain) → D-Alanine + Two linked disacharide tetrapeptide murein units (uncrosslinked, middle of chain)  (periplasm)
   Genes: ACZ5DL_RS19655 [WP_012699513_1] or dacB [WP_012700515_1]

10. Murein polymerizing transglycosylase 2 (three linked units) (MPTG2)
   Undecaprenyl-diphospho-N-acetylmuramoyl-(N-acetylglucosamine)-L-ala-D-glu-meso-2,6-diaminopimeloyl-D-ala-D-ala [cytosol] + Two linked disacharide pentapeptide murein units (uncrosslinked, middle of chain) [periplasm] → H+ [cytosol] + Undecaprenyl diphosphate [cytosol] + Three linked disacharide pentapeptide murein units (uncrosslinked, middle of chain) [periplasm]
   Genes: WP_012698983.1 or mrcB [WP_012702747_1] or ACZ5DL_RS02325 [WP_012703012_1] or (murJ [WP_012699825_1] and mrcB [WP_012702747_1]) or (murJ [WP_012699825_1] and ACZ5DL_RS02325 [WP_012703012_1])

11. Murein crosslinking transpeptidase 1A:(A2pm->D-ala) (periplasm) (MCTP2App)
   Three linked disacharide pentapeptide murein units (uncrosslinked, middle of chain) → 2 D-Alanine + Three disacharide linked murein units (pentapeptide crosslinked tetrapeptide (A2pm->D-ala) tetrapeptide corsslinked tetrapeptide (A2pm->D-ala)) (middle of chain)  (periplasm)
   Genes: mrdA [WP_012699509_1] or ACZ5DL_RS17500 [WP_012699965_1] or mrcB [WP_012702747_1] or ACZ5DL_RS02325 [WP_012703012_1]

12. Murein D,D-carboxypeptidase (murein5px4px4p) (periplasm) (MDDCP2pp), EC 3.4.16.4
   H2O + Three disacharide linked murein units (pentapeptide crosslinked tetrapeptide (A2pm->D-ala) tetrapeptide corsslinked tetrapeptide (A2pm->D-ala)) (middle of chain) → D-Alanine + Three disacharide linked murein units (tetrapeptide crosslinked tetrapeptide (A2pm->D-ala) & tetrapeptide corsslinked tetrapeptide (A2pm->D-ala)) (middle of chain)  (periplasm)
   Genes: ACZ5DL_RS19655 [WP_012699513_1] or dacB [WP_012700515_1]